Cardiolipin Biosynthesis CL(14:0/a-15:0/i-19:0/25:0) (PW204371)

Organism: Homo sapiens
Category: Metabolic

Summary:
Cardiolipin (CL) is an important component of the inner mitochondrial membrane where it constitutes about 20% of the total lipid composition. It is essential for the optimal function of numerous enzymes that are involved in mitochondrial energy metabolism (Wikipedia). Cardiolipin biosynthesis occurs mainly in the mitochondria, but there also exists an alternative synthesis route for CDP-diacylglycerol that takes place in the endoplasmic reticulum. This second route may supplement this pathway. All membrane-localized enzymes are coloured dark green in the image. First, dihydroxyacetone phosphate (or glycerone phosphate) from glycolysis is used by the cytosolic enzyme glycerol-3-phosphate dehydrogenase [NAD(+)] to synthesize sn-glycerol 3-phosphate. Second, the mitochondrial outer membrane enzyme glycerol-3-phosphate acyltransferase esterifies an acyl-group to the sn-1 position of sn-glycerol 3-phosphate to form 1-acyl-sn-glycerol 3-phosphate (lysophosphatidic acid or LPA). Third, the enzyme 1-acyl-sn-glycerol-3-phosphate acyltransferase converts LPA into phosphatidic acid (PA or 1,2-diacyl-sn-glycerol 3-phosphate) by esterifying an acyl-group to the sn-2 position of the glycerol backbone. PA is then transferred to the inner mitochondrial membrane to continue cardiolipin synthesis. Fourth, magnesium-dependent phosphatidate cytidylyltransferase catalyzes the conversion of PA into CDP-diacylglycerol. Fifth, CDP-diacylglycerol--glycerol-3-phosphate 3-phosphatidyltransferase synthesizes phosphatidylglycerophosphate (PGP). Sixth, phosphatidylglycerophosphatase and protein-tyrosine phosphatase dephosphorylates PGP to form phosphatidylglycerol (PG). Last, cardiolipin synthase catalyzes the synthesis of cardiolipin by transferring a phosphatidyl group from a second CDP-diacylglycerol to PG. It requires a divalent metal cation cofactor.

References:
PMID 16678169, PMID 21173190, PMID 22409430, PMID 18238778